One subsystem of Klebsiella_variicola_Metacyc (JunGeng/Microbiota-D3), a genome-scale metabolic model of Klebsiella variicola: 5 reactions and 8 genes.

reaction | equation | compartment | EC | gene rule | PMID
maltodextrin phosphorylase | maltotetraose + phosphate => alpha-D-glucopyranose 1-phosphate + maltotriose | system | 2.4.1.1 | WP_016161908.1 | -
phosphoglucomutase;alpha-phosphoglucomutase | alpha-D-glucopyranose 1-phosphate <=> D-glucose-6-phosphate | system | 5.4.2.2 | WP_002894773.1 | -
maltodextrin glucosidase | maltotriose + H2O => D-Glucose + Maltose | system | 3.2.1.20 | WP_008805359.1 | -
glucokinase;alpha-D-glucopyranose 6-kinase;ATP:D-glucose 6-phosphotransferase;hexokinase | ATP + D-Glucose => ADP + D-glucose-6-phosphate + H+ | system | 2.7.1.1, 2.7.1.2 | WP_012540954.1 or WP_022064638.1 or WP_032691385.1 or WP_040973920.1 | -
amylomaltase;maltotriose alpha-1,4-glucanotransferase;maltotriose 4-alpha-glucanotransferase;maltotriose alpha-1,4-D-glucanotransferase | D-Glucose + maltotetraose <=> Maltose + maltotriose | system | 2.4.1.25 | WP_008806998.1 | -

Genes: WP_012540954.1, WP_022064638.1, WP_032691385.1, WP_040973920.1, WP_008805359.1, WP_016161908.1, WP_008806998.1, WP_002894773.1

Subsystem: glycogen degradation I